1648923.37 (emmamglass/ProbioticsAndWomensHealth): Drug metabolism - other enzymes
Organism: Bacillus paralicheniformis
10 reactions and 14 genes.
The model file names no subsystems; reactions are grouped by the subsystem or pathway that their identifiers have in BiGG, VMH, KEGG or MetaCyc, so a group may be only a fragment of its pathway.
Identifiers like blh:BaLi_c23380 are KEGG genes, often of other species, which seem to stand in for this genome's matching genes.

reaction | equation | compartment | EC | gene rule | PMID
5'-deoxy-5-fluorocytidine aminohydrolase | 5'-Deoxy-5-fluorocytidine + H2O + H+ <-> Doxifluridine + NH3 | cytosol | 3.5.4.5 | blh:BaLi_c23380 or blh:BaLi_c28030 | -
ATP:5-fluorodeoxyuridine 5'-phosphotransferase | Floxuridine + ATP <-> 5-Fluorodeoxyuridine monophosphate + ADP + H+ | cytosol | 2.7.1.21 | blh:BaLi_c39700 | -
acetyl-CoA:acetylhydrazine N-acetyltransferase | Acetylhydrazine + Acetyl-CoA -> Diacetylhydrazine + CoA | cytosol | 2.3.1.5 | mit:OCO_05040 | -
acetyl-CoA: isoniazid N-acetyltransferase | Isoniazid + Acetyl-CoA -> N-Acetylisoniazid + CoA | cytosol | 2.3.1.5 | mit:OCO_05040 | -
ATP:5-fluorouridine 5'-phosphotransferase | 5-Fluorouridine + ATP <-> 5-Fluorouridine monophosphate + ADP + H+ | cytosol | 2.7.1.48 | blh:BaLi_c29620 | -
6-Methylthiopurine 5'-Monophosphate Ribonucleotide:Diphosphate Phospho-D-Ribosyltransferase | 6-Methylmercaptopurine + PRPP <-> 6-Methylthioinosine-5'-monophosphate + PPi + H+ | cytosol | 2.4.2.8 | bli:BL05003 | -
6-Thioinosine 5'-Monophosphate:Diphosphate Phospho-D-Ribosyltransferase | Mercaptopurine + PRPP <-> 6-Thioinosine 5'-monophosphate + PPi + H+ | cytosol | 2.4.2.8 | bli:BL05003 | -
6-thioinosine 5'-monophosphate:NAD+ oxidoreductase | 6-Thioinosine 5'-monophosphate + H2O + NAD <-> 6-Thioxanthine 5'-monophosphate + NADH + H+ | cytosol | 1.1.1.205 | meye:TL18_04045 or mig:Metig_1011 or mvu:Metvu_1243 or meb:Abm4_0762 or cag:Cagg_3391 or blh:BaLi_c00140 | -
6-Thioxanthine 5'-Monophosphate:L-Glutamine Amido-Ligase (Amp-Forming) | H2O + ATP + L-Glutamine + 6-Thioxanthine 5'-monophosphate <-> 6-Thioguanosine monophosphate + PPi + AMP + L-Glutamate + 3 H+ | cytosol | 6.3.5.2 | lsz:JCM16776_0247 or blh:BaLi_c07750 | -
6-Thioguanosine Monophosphate:Diphosphate Phospho-D-Ribosyltransferase | Thioguanine + PRPP <-> PPi + H+ + 6-Thioguanosine monophosphate | cytosol | 2.4.2.8 | bli:BL05003 | -

Genes: meye:TL18_04045, mig:Metig_1011, mvu:Metvu_1243, meb:Abm4_0762, cag:Cagg_3391, blh:BaLi_c00140, lsz:JCM16776_0247, blh:BaLi_c07750, blh:BaLi_c23380, blh:BaLi_c28030, blh:BaLi_c39700, mit:OCO_05040, blh:BaLi_c29620, bli:BL05003